Listeria_monocytogenes_SLCC_2540 (opencobra/cobratoolbox): Nucleotide interconversion
Organism: Listeria monocytogenes
61 reactions and 27 genes.

1. adenylate kinase (ADK1), EC 2.7.4.3
   ATP + AMP <-> 2 ADP  (cytosol)
   Genes: 879089.6.peg.2654

2. adenylate kinase (Inorganic triphosphate) (ADK2), EC 2.7.4.3
   AMP + triphosphate(5-) <-> Diphosphate + ADP  (cytosol)
   Genes: 879089.6.peg.2654

3. adentylate kinase (GTP) (ADK3), EC 2.7.4.10, 2.7.4.4
   AMP + GTP <-> ADP + GDP  (cytosol)
   Genes: 879089.6.peg.2654

4. adenylate cyclase (ADNCYC), EC 4.6.1.1
   ATP -> Diphosphate + 3',5'-cyclic AMP(1-)  (cytosol)
   Genes: 879089.6.peg.966

5. ADPribose diphosphatase (ADPRDP), EC 3.6.1.13
   H2O + ADPribose -> 2 H+ + AMP + alpha-D-Ribose 5-phosphate  (cytosol)
   Genes: 879089.6.peg.2047 or 879089.6.peg.492

6. adenylosuccinate synthase (ADSS), EC 6.3.4.4
   GTP + L-aspartate(1-) + IMP -> 2 H+ + phosphate + GDP + N6-(1,2-Dicarboxyethyl)-AMP  (cytosol)
   Genes: 879089.6.peg.63

7. 3',5'-bisphosphate nucleotidase (BPNT), EC 3.1.3.7, 3.1.3.97
   H2O + adenosine 3',5'-bismonophosphate(4-) -> phosphate + AMP  (cytosol)

8. ATPcytidine 5-phosphotransferase (CYTDK1), EC 2.7.1.213, 2.7.1.48
   ATP + Cytidine -> H+ + ADP + CMP  (cytosol)
   Genes: 879089.6.peg.1578

9. cytidine kinase (GTP) (CYTDK2), EC 2.7.1.213, 2.7.1.48
   GTP + Cytidine -> H+ + GDP + CMP  (cytosol)
   Genes: 879089.6.peg.1578

10. cytidylate kinase (CMP) (CYTK1), EC 2.7.4.14, 2.7.4.25
   ATP + CMP <-> ADP + CDP  (cytosol)
   Genes: 879089.6.peg.2020

11. adenylate kinase (CTP) (ADK5)
   AMP + CTP <-> ADP + CDP  (cytosol)
   Genes: 879089.6.peg.2654

12. nucleoside-diphosphate kinase (ATP:CDP) (NDPK3), EC 2.7.4.6
   ATP + CDP <-> ADP + CTP  (cytosol)
   Genes: 879089.6.peg.2010

13. ribonucleoside-triphosphate reductase (CTP) (RNTR3), EC 1.17.4.2
   CTP + Reduced thioredoxin -> H2O + dCTP + Oxidized thioredoxin  (cytosol)
   Genes: 879089.6.peg.292

14. adenylate kinase (dCTP) (ADK8)
   AMP + dCTP <-> ADP + dCDP  (cytosol)
   Genes: 879089.6.peg.2654

15. cytidylate kinase (dCMP) (CYTK2), EC 2.7.4.13, 2.7.4.14, 2.7.4.25
   ATP + dCMP <-> ADP + dCDP  (cytosol)
   Genes: 879089.6.peg.2020

16. nucleoside-diphosphate kinase (ATP:dCDP) (NDPK7), EC 2.7.4.6
   ATP + dCDP <-> ADP + dCTP  (cytosol)
   Genes: 879089.6.peg.2010

17. ribonucleoside-diphosphate reductase (CDP) (RNDR3), EC 1.17.4.1
   CDP + Reduced thioredoxin -> H2O + dCDP + Oxidized thioredoxin  (cytosol)
   Genes: 879089.6.peg.2249 or 879089.6.peg.2250

18. deoxyuridine kinase (ATP:Deoxyuridine) (DURIK1), EC 2.7.1.145, 2.7.1.21
   ATP + Deoxyuridine -> H+ + ADP + dUMP  (cytosol)
   Genes: 879089.6.peg.2582

19. thymidylate synthase (TMDS), EC 2.1.1.45
   dUMP + 5,10-Methylenetetrahydrofolate -> 7,8-Dihydrofolate + dTMP  (cytosol)
   Genes: 879089.6.peg.1956

20. dTMP kinase (DTMPK), EC 2.7.4.12, 2.7.4.13, 2.7.4.9
   ATP + dTMP -> ADP + dTDP  (cytosol)
   Genes: 879089.6.peg.2744

21. adenylate kinase (dTTP) (ADK10)
   AMP + dTTP <-> ADP + dTDP  (cytosol)
   Genes: 879089.6.peg.2654

22. nucleoside-diphosphate kinase (ATP:dTDP) (NDPK4), EC 2.7.4.6
   ATP + dTDP <-> ADP + dTTP  (cytosol)
   Genes: 879089.6.peg.2010

23. ATP:dUMP phosphotransferase (URIDK3)
   ATP + dUMP <-> ADP + dUDP  (cytosol)
   Genes: 879089.6.peg.1363

24. adenylate kinase (dUTP) (ADK11)
   AMP + dUTP <-> ADP + dUDP  (cytosol)
   Genes: 879089.6.peg.2654

25. Nucleoside-diphosphate kinase (ATP:dUDP) (NDPK6), EC 2.7.4.6
   ATP + dUDP <-> ADP + dUTP  (cytosol)
   Genes: 879089.6.peg.2010

26. deoxyuridine phosphorylase (DURIPP), EC 2.4.2.1, 2.4.2.2, 2.4.2.3
   phosphate + Deoxyuridine <-> 2-Deoxy-D-ribose 1-phosphate + uracil  (cytosol)
   Genes: 879089.6.peg.2068 or (879089.6.peg.1938 or 879089.6.peg.2035)

27. IMP dehydrogenase (IMPD), EC 1.1.1.205
   H2O + NAD+ + IMP -> H+ + NADH + Xanthosine 5'-phosphate  (cytosol)
   Genes: 879089.6.peg.141 or 879089.6.peg.2811

28. GMP synthase (GMPS2), EC 6.3.5.2
   H2O + ATP + L-glutamine + Xanthosine 5'-phosphate -> 2 H+ + AMP + Diphosphate + L-glutamate(1-) + GMP  (cytosol)
   Genes: 879089.6.peg.1096

29. guanylate kinase (GMP:ATP) (GK1), EC 2.7.4.8
   ATP + GMP <-> ADP + GDP  (cytosol)
   Genes: 879089.6.peg.1909

30. guanylate kinase (GMPdATP) (GK2), EC 2.7.4.8
   dATP + GMP <-> GDP + dADP  (cytosol)
   Genes: 879089.6.peg.1909

31. adenylate kinase (dATP) (ADK7)
   AMP + dATP <-> ADP + dADP  (cytosol)
   Genes: 879089.6.peg.2654

32. Nucleoside-diphosphate kinase (ATP:dADP) (NDPK8), EC 2.7.4.6
   ATP + dADP <-> ADP + dATP  (cytosol)
   Genes: 879089.6.peg.2010

33. ATP:AMP phosphotransferase Purine metabolism EC:2.7.4.11 (r0345)
   ATP + dAMP(2-) <-> ADP + dADP  (cytosol)
   Genes: 879089.6.peg.2654

34. 5'-nucleotidase (GMP) (NTD9), EC 3.1.3.5
   H2O + GMP -> phosphate + Guanosine  (cytosol)
   Genes: 879089.6.peg.139 or 879089.6.peg.319

35. 5'-nucleotidase (XMP) (NTD10), EC 3.1.3.5
   H2O + Xanthosine 5'-phosphate -> phosphate + xanthosine  (cytosol)
   Genes: 879089.6.peg.139 or 879089.6.peg.319

36. purine-nucleoside phosphorylase (Xanthosine) (PUNP7), EC 2.4.2.-, 2.4.2.1
   phosphate + xanthosine <-> alpha-D-Ribose 1-phosphate + Xanthine  (cytosol)
   Genes: 879089.6.peg.1938 or 879089.6.peg.2035

37. purine-nucleoside phosphorylase (Adenosine) (PUNP1), EC 2.4.2.1
   phosphate + Adenosine <-> Adenine + alpha-D-Ribose 1-phosphate  (cytosol)
   Genes: 879089.6.peg.1938 or 879089.6.peg.2035

38. adenine deaminase (ADD), EC 3.5.4.2
   H2O + H+ + Adenine -> Hypoxanthine + Ammonium  (cytosol)
   Genes: 879089.6.peg.1822

39. nucleoside-diphosphate kinase (ATP:GDP) (NDPK1), EC 2.7.4.6
   ATP + GDP <-> GTP + ADP  (cytosol)
   Genes: 879089.6.peg.2010

40. nucleoside-diphosphate kinase (ATP:UDP) (NDPK2), EC 2.7.4.6
   ATP + UDP <-> ADP + UTP  (cytosol)
   Genes: 879089.6.peg.2010

41. CTP synthase (NH3) (CTPS1), EC 6.3.4.2
   ATP + Ammonium + UTP -> 2 H+ + phosphate + ADP + CTP  (cytosol)
   Genes: 879089.6.peg.2597

42. UTPcytidine 5-phosphotransferase (CYTDK4)
   UTP + Cytidine -> H+ + UDP + CMP  (cytosol)
   Genes: 879089.6.peg.1578

43. ribonucleoside-triphosphate reductase (UTP) (RNTR4), EC 1.17.4.2
   Reduced thioredoxin + UTP -> H2O + dUTP + Oxidized thioredoxin  (cytosol)
   Genes: 879089.6.peg.292

44. Uridine triphosphate:AMP phosphotransferase (UTPATPT)
   AMP + UTP <-> ADP + UDP  (cytosol)
   Genes: 879089.6.peg.2654

45. 5'-nucleotidase (AMP) (NTD7), EC 3.1.3.5
   H2O + AMP -> phosphate + Adenosine  (cytosol)
   Genes: 879089.6.peg.139 or 879089.6.peg.319

46. ribonucleoside-diphosphate reductase (ADP) (RNDR1), EC 1.17.4.1
   ADP + Reduced thioredoxin -> H2O + dADP + Oxidized thioredoxin  (cytosol)
   Genes: 879089.6.peg.2249 or 879089.6.peg.2250

47. ribonucleoside-diphosphate reductase (GDP) (RNDR2), EC 1.17.4.1
   GDP + Reduced thioredoxin -> H2O + dGDP + Oxidized thioredoxin  (cytosol)
   Genes: 879089.6.peg.2249 or 879089.6.peg.2250

48. adenylate kinase (dGTP) (ADK9)
   AMP + dGTP <-> ADP + dGDP  (cytosol)
   Genes: 879089.6.peg.2654

49. deoxyguanylate kinase (dGMP:ATP) (DGK1), EC 2.7.4.12, 2.7.4.13, 2.7.4.8
   ATP + dGMP <-> ADP + dGDP  (cytosol)
   Genes: 879089.6.peg.1909

50. Nucleoside-diphosphate kinase (ATP:dGDP) (NDPK5), EC 2.7.4.6
   ATP + dGDP <-> ADP + dGTP  (cytosol)
   Genes: 879089.6.peg.2010

51. ribonucleoside-diphosphate reductase (UDP) (RNDR4), EC 1.17.4.1
   Reduced thioredoxin + UDP -> H2O + dUDP + Oxidized thioredoxin  (cytosol)
   Genes: 879089.6.peg.2249 or 879089.6.peg.2250

52. ribonucleoside-triphosphate reductase (ATP) (RNTR1), EC 1.17.4.2
   ATP + Reduced thioredoxin -> H2O + dATP + Oxidized thioredoxin  (cytosol)
   Genes: 879089.6.peg.292

53. ribonucleoside-triphosphate reductase (GTP) (RNTR2), EC 1.17.4.2
   GTP + Reduced thioredoxin -> H2O + dGTP + Oxidized thioredoxin  (cytosol)
   Genes: 879089.6.peg.292

54. thymidine kinase (ATP:thymidine) (TMDK1), EC 2.7.1.145, 2.7.1.21
   ATP + Thymidine -> H+ + ADP + dTMP  (cytosol)
   Genes: 879089.6.peg.2582

55. UMP kinase (UMPK), EC 2.7.4.14, 2.7.4.22, 2.7.4.4
   ATP + UMP <-> ADP + UDP  (cytosol)
   Genes: 879089.6.peg.1363

56. ITPcytidine 5-phosphotransferase (CYTDK3)
   Cytidine + ITP(3-) -> H+ + CMP + IDP(3-)  (cytosol)
   Genes: 879089.6.peg.2020

57. nucleoside-diphosphate kinase (ATP:IDP) (NDPK9), EC 2.7.4.6
   ATP + IDP(3-) <-> ADP + ITP(3-)  (cytosol)
   Genes: 879089.6.peg.2010

58. deoxyadenosine kinase (DADNK), EC 2.7.1.145, 2.7.1.74, 2.7.1.76
   ATP + 2-deoxyadenosine -> H+ + ADP + dAMP(2-)  (cytosol)
   Genes: 879089.6.peg.1788 and 879089.6.peg.1788

59. 5'-nucleotidase (dAMP) (NTD6), EC 3.1.3.5, 3.1.3.89
   H2O + dAMP(2-) -> phosphate + 2-deoxyadenosine  (cytosol)
   Genes: 879089.6.peg.139 or 879089.6.peg.319

60. 5'-nucleotidase (dGMP) (NTD8), EC 3.1.3.5, 3.1.3.89
   H2O + dGMP -> phosphate + Deoxyguanosine  (cytosol)
   Genes: 879089.6.peg.139 or 879089.6.peg.319

61. ATP:deoxyguanosine 5-phosphotransferase Purine metabolism EC:2.7.1.113 (r0456)
   ATP + Deoxyguanosine -> H+ + ADP + dGMP  (cytosol)
   Genes: 879089.6.peg.1788 and 879089.6.peg.1788

Genes: 879089.6.peg.1822, 879089.6.peg.2654, 879089.6.peg.966, 879089.6.peg.2047, 879089.6.peg.492, 879089.6.peg.63, 879089.6.peg.2597, 879089.6.peg.1578, 879089.6.peg.2020, 879089.6.peg.1788, 879089.6.peg.1909, 879089.6.peg.2744, 879089.6.peg.2582, 879089.6.peg.2068, 879089.6.peg.1938, 879089.6.peg.2035, 879089.6.peg.1096, 879089.6.peg.141, 879089.6.peg.2811, 879089.6.peg.2010, 879089.6.peg.139, 879089.6.peg.319, 879089.6.peg.2249, 879089.6.peg.2250, 879089.6.peg.292, 879089.6.peg.1956, 879089.6.peg.1363